Alanine, aspartate and glutamate metabolism in Ehrlichia chaffeensis str. Osceola
Subsystem of 1249654.3 (emmamglass/Bacterial_Pathogens_GENRE_Database), a genome-scale metabolic model of Ehrlichia chaffeensis str. Osceola. It holds 14 reactions and 12 genes.
The model file names no subsystems; reactions are grouped by the subsystem or pathway that their identifiers have in BiGG, VMH, KEGG or MetaCyc, so a group may be only a fragment of its pathway.
Identifiers like ech:ECH_0680 are KEGG genes, often of other species, which seem to stand in for this genome's matching genes.

- Citrulline + ATP + L-Aspartate → L-Argininosuccinate + PPi + AMP + 2 H+ in the cytosol. ARGSS (EC 6.3.4.5), encoded by ech:ECH_0680.
- L-Argininosuccinate ⇌ L-Arginine + Fumarate in the cytosol. 2-(Nomega-L-arginino)succinate arginine-lyase (fumarate-forming) (EC 4.3.2.1), encoded by ech:ECH_0937.
- 2-Oxosuccinamate + H2O ⇌ NH3 + Oxaloacetate in the cytosol. 2-Oxosuccinamate amidohydrolase (EC 3.5.1.-, 3.5.1.3), encoded by hgn:E6W36_08880.
- 2-Oxoglutarate + L-Aspartate ⇌ Oxaloacetate + L-Glutamate in the cytosol. 2-oxoglutarate-glutamate aminotransferase (EC 2.6.1.1), encoded by ech:ECH_0732.
- NADP + 2 L-Glutamate ⇌ 2-Oxoglutarate + NADPH + L-Glutamine + H+ in the cytosol. GOGAT (EC 1.4.1.13), encoded by dori:FH5T_11755.
- H2O + NADP + L-Glutamate ⇌ NADPH + NH3 + 2-Oxoglutarate + H+ in the cytosol. Glutamate Dehydrogenase 2 (EC 1.4.1.3, 1.4.1.4), encoded by dori:FH5T_11755.
- H2O + NAD + L-Glutamate ⇌ NADH + NH3 + 2-Oxoglutarate + H+ in the cytosol. L-Glutamate:NAD+ oxidoreductase (deaminating) (EC 1.4.1.2, 1.4.1.3, 1.4.1.4), encoded by ech:ECH_0771.
- 2-Oxoglutaramate + H2O ⇌ NH3 + 2-Oxoglutarate in the cytosol. 2-Oxoglutaramate amidohydrolase (EC 3.5.1.-, 3.5.1.111, 3.5.1.3), encoded by hgn:E6W36_08880.
- H2O + L-Glutamine → NH3 + L-Glutamate in the cytosol. GLUN (EC 3.5.1.2, 3.5.1.38, 6.3.5.4), encoded by haxi:HAALTHF_04080n or ech:ECH_0378 or echa:ECHHL_0438.
- ATP + NH3 + L-Glutamate → ADP + Phosphate + L-Glutamine + H+ in the cytosol. Glutamate-Ammonia Ligase (EC 6.3.1.2), encoded by ech:ECH_0089 or echj:ECHJAX_0178.
- H2O + ATP + L-Aspartate + L-Glutamine → L-Asparagine + PPi + AMP + L-Glutamate + 2 H+ in the cytosol. L-aspartate:L-glutamine amido-ligase (AMP-forming) (EC 6.3.5.4), no gene assigned.
- 2 H2O + NADP + 1-Pyrroline-5-carboxylate ⇌ NADPH + L-Glutamate + H+ in the cytosol. (S)-1-Pyrroline-5-Carboxylate:Nadp+ Oxidoreductase (EC 1.5.1.12), encoded by echl:ECHLIB_0466.
- 2 H2O + NAD + 1-Pyrroline-5-carboxylate ⇌ NADH + L-Glutamate + H+ in the cytosol. 1-Pyrroline-5-Carboxylate Dehydrogenase (EC 1.5.1.12), encoded by echl:ECHLIB_0466.
- H2O + NAD + L-Alanine ⇌ NADH + NH3 + Pyruvate + H+ in the cytosol. L-Alanine:NAD+ oxidoreductase (deaminating) (EC 1.4.1.1), no gene assigned.